Glycerophospholipid metabolism in Yersinia pseudotuberculosis B 7194 (part 1 of 2)
Subsystem of AGORA2 Yersinia pseudotuberculosis B 7194, a genome-scale metabolic model of Yersinia pseudotuberculosis B 7194, version 2.01. It holds 207 reactions and 78 genes.

- 1-alkyl-sn-glycerol 3-phosphate(1-) + Acetyl-CoA + proton <=> 2-Acetyl-1-alkyl-sn-glycero-3-phosphate + Coenzyme A in the cytosol. Acetyl-CoA:1-alkyl-sn-glycero-3-phosphate 2-O-acetyltransferase, encoded by astA [WP_011192371.1] or QZ34_RS14460.
- 14-methyl-hexa-decanoyl-ACP + Coenzyme A <=> acyl carrier protein + fa12coa,Anteiso-C17:0 CoA Anteisoheptadecanoyl-CoA in the cytosol. 14-methyl-hexa-decanoyl-ACP[acyl-carrier-protein] transferase (EC 2.3.1.180), encoded by QZ34_RS09515 or QZ34_RS02670 or WP_012104963.1.
- 2-methylbutanoyl-CoA(4-) + acyl carrier protein <=> 2-methylbutanoyl-ACP,2-methylbutyryl-ACP + Coenzyme A in the cytosol. 2-methylbutanoyl-CoA[acyl-carrier-protein] transferase (EC 2.3.1.180), encoded by QZ34_RS09515 or QZ34_RS02670 or WP_012104963.1.
- 12-methyl-tetra-decanoyl-ACP + Coenzyme A <=> acyl carrier protein + fa4coa,Anteiso-C15:0 CoA Anteisopentadecanoyl-CoA in the cytosol. 12-methyl-tetra-decanoyl-ACP[acyl-carrier-protein] transferase (EC 2.3.1.180), encoded by QZ34_RS09515 or QZ34_RS02670 or WP_012104963.1.
- acyl carrier protein + isobutyryl-CoA(4-) <=> 2-methylpropionyl-ACP,isobutyryl-ACP + Coenzyme A in the cytosol. 2-methylpropionyl-CoA[acyl-carrier-protein] transferase (EC 2.3.1.180), encoded by QZ34_RS09515 or WP_012104963.1 or QZ34_RS02670.
- 14-methyl-pentadecanoyl-ACP + Coenzyme A <=> acyl carrier protein + fa6coa,Iso-C16:0 CoA Isohexadecanoyl-CoA in the cytosol. 14-methyl-pentadecanoyl-ACP[acyl-carrier-protein] transferase (EC 2.3.1.180), encoded by QZ34_RS09515 or QZ34_RS02670 or WP_012104963.1.
- 15-methyl-hexa-decanoyl-ACP + Coenzyme A <=> acyl carrier protein + fa11coa, Iso-C17:0 CoA Isoheptadecanoyl-CoA in the cytosol. 15-methyl-hexa-decanoyl-ACP[acyl-carrier-protein] transferase (EC 2.3.1.180), encoded by QZ34_RS02670 or WP_012104963.1 or QZ34_RS09515.
- 13-methyl-tetra-decanoyl-ACP + Coenzyme A <=> acyl carrier protein + fa3coa,Iso-C15:0 CoA Isopentadecanoyl-CoA in the cytosol. 13-methyl-tetra-decanoyl-ACP[acyl-carrier-protein] transferase (EC 2.3.1.180), encoded by QZ34_RS09515 or QZ34_RS02670 or WP_012104963.1.
- 12-methyl-tridecanoyl-ACP + Coenzyme A <=> acyl carrier protein + fa1coa,Iso-C14:0 CoA Isotetradecanoyl-CoA in the cytosol. 12-methyl-tridecanoyl-ACP[acyl-carrier-protein] transferase (EC 2.3.1.180), encoded by WP_012104963.1 or QZ34_RS02670 or QZ34_RS09515.
- acyl carrier protein + Isovaleryl-CoA <=> 3-methylbutanoyl-ACP,isovaleryl-ACP + Coenzyme A in the cytosol. 3-methylbutanoyl-CoA[acyl-carrier-protein] transferase (EC 2.3.1.180), encoded by WP_012104963.1 or QZ34_RS02670 or QZ34_RS09515.
- Coenzyme A + Palmitoyl-ACP (n-C16:0ACP) <=> acyl carrier protein + Palmitoyl-CoA (n-C16:0CoA) in the cytosol. hexadecanoyl-ACP[acyl-carrier-protein] transferase (EC 2.3.1.180), encoded by QZ34_RS09515 or QZ34_RS02670 or WP_012104963.1.
- Coenzyme A + Octadecanoyl-ACP (n-C18:0ACP) <=> acyl carrier protein + Stearoyl-CoA (n-C18:0CoA) in the cytosol. stearyl-ACP[acyl-carrier-protein] transferase (EC 2.3.1.180), encoded by WP_012104963.1 or QZ34_RS02670 or QZ34_RS09515.
- Coenzyme A + Myristoyl-ACP (n-C14:0ACP) <=> acyl carrier protein + Tetradecanoyl-CoA (n-C14:0CoA) in the cytosol. tetradecanoyl-ACP[acyl-carrier-protein] transferase (EC 2.3.1.180), encoded by QZ34_RS02670 or WP_012104963.1 or QZ34_RS09515.
- 1-tetradecanoyl-sn-glycerol 3-phosphate + Tetradecanoyl-CoA (n-C14:0CoA) => Coenzyme A + 1,2-ditetradecanoyl-sn-glycerol 3-phosphate in the cytosol. myristoyl-1-acylglycerol-3-phosphate O-acyltransferase (EC 2.3.1.51), encoded by WP_002212177.1 or QZ34_RS08640 or QZ34_RS07305 or EL213_RS15000 [WP_002209768.1].
- CTP + proton + 1,2-ditetradecanoyl-sn-glycerol 3-phosphate => CDP-1,2-ditetradecanoylglycerol + Diphosphate in the cytosol. CDP-diacylglycerol synthetase (n-C14:0) (EC 2.7.7.41), encoded by WP_002212137.1 or QZ34_RS07300 or WP_002209769.1 or QZ34_RS04320.
- CDP-1,2-ditetradecanoylglycerol + Water => CMP + 2 proton + 1,2-ditetradecanoyl-sn-glycerol 3-phosphate in the cytosol. CDP-Diacylglycerol pyrophostatase (n-C14:0) (EC 3.6.1.26), encoded by QZ34_RS00375.
- CDP-1,2-ditetradecanoylglycerol + Glycerol 3-phosphate => CMP + proton + Phosphatidylglycerophosphate (ditetradecanoyl, n-C14:0) in the cytosol. Phosphatidylglycerol synthase (n-C14:0) (EC 2.7.8.5), encoded by QZ34_RS03115 or pgsA [WP_002220475.1] or QZ34_RS07295.
- Water + Phosphatidylglycerophosphate (ditetradecanoyl, n-C14:0) => Phosphatidylglycerol (ditetradecanoyl, n-C14:0) + hydrogenphosphate in the cytosol. phosphatidylglycerol phosphate phosphatase (n-C14:0) (EC 3.1.3.27), encoded by (pgpA [WP_002208663.1] or QZ34_RS13270) or (pgpB [WP_002210617.1] or QZ34_RS01630).
- 2 Phosphatidylglycerol (ditetradecanoyl, n-C14:0) <=> cardiolipin (tetratetradecanoyl, n-C14:0) + Glycerol in the cytosol. myristoyl-cardiolipin synthase (EC 2.7.8.-), encoded by QZ34_RS00740.
- 2 Phosphatidylglycerol (dihexadecanoyl, n-C16:0) <=> cardiolipin (tetrahexadecanoyl, n-C16:0) + Glycerol in the cytosol. palmitoyl-cardiolipin synthase (EC 2.7.8.-), encoded by QZ34_RS00740.
- 2 Phosphatidylglycerol (dioctadecanoyl, n-C18:0) <=> cardiolipin (tetraoctadecanoyl, n-C18:0) + Glycerol in the cytosol. stearoyl-cardiolipin synthase (EC 2.7.8.-), encoded by QZ34_RS00740.
- 2 Phosphatidylglycerol (12-methyl-tetradecanoyl, anteiso-C15) <=> cardiolipin (12-methyl-tetradecanoyl, anteiso-C15) + Glycerol in the cytosol. anteisopentadecanoyl-cardiolipin synthase (EC 2.7.8.-), encoded by QZ34_RS00740.
- 2 Phosphatidylglycerol (14-methyl-hexadecanoyl, anteiso-C17) <=> cardiolipin (14-methyl-hexadecanoyl, anteiso-C17) + Glycerol in the cytosol. anteisoheptadecanoyl-cardiolipin synthase (EC 2.7.8.-), encoded by QZ34_RS00740.
- 2 Phosphatidylglycerol (12-methyltridecanoyl, iso-C14) <=> cardiolipin (12-methyl-tridecanoyl, iso-C14) + Glycerol in the cytosol. isotetradecanoyl-cardiolipin synthase (EC 2.7.8.-), encoded by QZ34_RS00740.
- 2 Phosphatidylglycerol (13-methyltetradecanoyl, iso-C15) <=> cardiolipin (13-methyl-tetradecanoyl, iso-C15) + Glycerol in the cytosol. isopentadecanoyl-cardiolipin synthase (EC 2.7.8.-), encoded by QZ34_RS00740.
- 2 Phosphatidylglycerol (14-methylpentadecanoyl, iso-C16) <=> cardiolipin (14-methyl-pentadecanoyl, iso-C16) + Glycerol in the cytosol. isohexadecanoyl-cardiolipin synthase (EC 2.7.8.-), encoded by QZ34_RS00740.
- 2 Phosphatidylglycerol (15-methyl-hexadecanoyl, iso-C17) <=> cardiolipin (15-methyl-hexadecanoyl, iso-C17) + Glycerol in the cytosol. isoheptadecanoyl-cardiolipin synthase (EC 2.7.8.-), encoded by QZ34_RS00740.
- Glycerol + Nicotinamide adenine dinucleotide => glycerone + proton + Nicotinamide adenine dinucleotide - reduced in the cytosol. Glycerol dehydrogenase (EC 1.1.1.6), encoded by QZ34_RS11935 or QZ34_RS11935.
- ATP + glycerone => ADP + Dihydroxyacetone phosphate + proton in the cytosol. dihydroxyacetone kinase (EC 2.7.1.29), encoded by QZ34_RS06770 or QZ34_RS06775.
- Dihydroxyacetone phosphate + Water => glycerone + hydrogenphosphate in the cytosol. Alkaline Phosphatase (EC 3.1.3.1), encoded by (phoA [WP_002211024.1] or WP_002215467.1 or QZ34_RS03935) or yidA [WP_011193349.1].
- Glycerol 3-phosphate + Nicotinamide adenine dinucleotide <=> Dihydroxyacetone phosphate + proton + Nicotinamide adenine dinucleotide - reduced in the cytosol. Glycerol-3-Phosphate Dehydrogenase (NAD) (EC 1.1.1.94), encoded by QZ34_RS09895 or QZ34_RS09895.
- Acyl coenzyme A + Dihydroxyacetone phosphate <=> 1-acylglycerone 3-phosphate(2-) + Coenzyme A + proton in the cytosol. Acyl-CoA:glycerone-phosphate O-acyltransferase, encoded by metA [WP_002212076.1] or QZ34_RS18355.
- ATP + Glycerol => ADP + Glycerol 3-phosphate + proton in the cytosol. Glycerol Kinase (EC 2.7.1.30), encoded by WP_032466122.1 or QZ34_RS10005 or glpK [WP_002218876.1].
- Dodecanoyl-ACP (n-C12:0ACP) + Glycerol 3-phosphate => 1-acyl-sn-glycerol 3-phosphate(2-) + acyl carrier protein in the cytosol. glycerol-3-phosphate acyltransferase (C12:0) (EC 2.3.1.15), encoded by (QZ34_RS14715 or plsY [WP_002217581.1]) or (QZ34_RS02660 and QZ34_RS10770).
- 1-acyl-sn-glycerol 3-phosphate(2-) + Dodecanoyl-ACP (n-C12:0ACP) => acyl carrier protein + 1,2-didodecanoyl-sn-glycerol 3-phosphate in the cytosol. 1-tetradecanoyl-sn-glycerol 3-phosphate O-acyltransferase (n-C12:0) (EC 2.3.1.51), encoded by QZ34_RS07305 or EL213_RS15000 [WP_002209768.1] or WP_002212177.1 or QZ34_RS08640.
- CTP + proton + 1,2-didodecanoyl-sn-glycerol 3-phosphate => CDP-1,2-didodecanoylglycerol + Diphosphate in the cytosol. CDP-diacylglycerol synthetase (n-C12:0) (EC 2.7.7.41), encoded by WP_002209769.1 or QZ34_RS07300 or QZ34_RS04320 or WP_002212137.1.
- CDP-1,2-didodecanoylglycerol + Water => CMP + 2 proton + 1,2-didodecanoyl-sn-glycerol 3-phosphate in the cytosol. CDP-Diacylglycerol pyrophostatase (n-C12:0) (EC 3.6.1.26), encoded by QZ34_RS00375.
- CDP-1,2-didodecanoylglycerol + Glycerol 3-phosphate => CMP + proton + Phosphatidylglycerophosphate (didodecanoyl, n-C12:0) in the cytosol. Phosphatidylglycerol synthase (n-C12:0) (EC 2.7.8.5), encoded by QZ34_RS07295 or pgsA [WP_002220475.1] or QZ34_RS03115.
- Water + Phosphatidylglycerophosphate (didodecanoyl, n-C12:0) => Phosphatidylglycerol (didodecanoyl, n-C12:0) + hydrogenphosphate in the cytosol. phosphatidylglycerol phosphate phosphatase (n-C14:0) (EC 3.1.3.27), encoded by (QZ34_RS13270 or pgpA [WP_002208663.1]) or (pgpB [WP_002210617.1] or QZ34_RS01630).
- CDP-1,2-didodecanoylglycerol + L-serine => CMP + proton + phosphatidylserine (didodecanoyl, n-C12:0) in the cytosol. Phosphatidylserine syntase (n-C12:0) (EC 2.7.8.8), encoded by QZ34_RS16430.
- proton + phosphatidylserine (didodecanoyl, n-C12:0) => Carbon dioxide + phosphatidylethanolamine (didodecanoyl, n-C12:0) in the cytosol. Phosphatidylserine decarboxylase (n-C12:0) (EC 4.1.1.65), encoded by QZ34_RS16640.
- 1-acyl-sn-glycerol 3-phosphate(2-) + Water => laurate + Glycerol 3-phosphate + proton in the cytosol. Lysophospholipase L1 (2-acylglycerophosphotidate, n-C12:0) (EC 3.1.1.5), encoded by pldB [WP_002211487.1] or QZ34_RS19210.
- Glycerol 3-phosphate + Myristoyl-ACP (n-C14:0ACP) => 1-tetradecanoyl-sn-glycerol 3-phosphate + acyl carrier protein in the cytosol. glycerol-3-phosphate acyltransferase (C14:0) (EC 2.3.1.15), encoded by (plsY [WP_002217581.1] or QZ34_RS14715) or (QZ34_RS02660 and QZ34_RS10770).
- 1-tetradecanoyl-sn-glycerol 3-phosphate + Myristoyl-ACP (n-C14:0ACP) => acyl carrier protein + 1,2-ditetradecanoyl-sn-glycerol 3-phosphate in the cytosol. 1-tetradecanoyl-sn-glycerol 3-phosphate O-acyltransferase (n-C14:0) (EC 2.3.1.51), encoded by EL213_RS15000 [WP_002209768.1] or QZ34_RS07305 or QZ34_RS08640 or WP_002212177.1.
- 1-tetradecanoyl-sn-glycerol 3-phosphate + Water => Glycerol 3-phosphate + proton + tetradecanoate (n-C14:0) in the cytosol. Lysophospholipase L1 (2-acylglycerophosphotidate, n-C14:0) (EC 3.1.1.5), encoded by QZ34_RS19210 or pldB [WP_002211487.1].
- Glycerol 3-phosphate + cis-tetradec-7-enoyl-[acyl-carrier protein] (n-C14:1) => 1-tetradec-7-enoyl-sn-glycerol 3-phosphate + acyl carrier protein in the cytosol. glycerol-3-phosphate acyltransferase (C14:1) (EC 2.3.1.15), encoded by (QZ34_RS14715 or plsY [WP_002217581.1]) or (QZ34_RS10770 and QZ34_RS02660).
- 1-tetradec-7-enoyl-sn-glycerol 3-phosphate + cis-tetradec-7-enoyl-[acyl-carrier protein] (n-C14:1) => acyl carrier protein + 1,2-ditetradec-7-enoyl-sn-glycerol 3-phosphate in the cytosol. 1-tetradec-7-enoyl-sn-glycerol 3-phosphate O-acyltransferase (n-C14:1) (EC 2.3.1.51), encoded by WP_002212177.1 or QZ34_RS08640 or QZ34_RS07305 or EL213_RS15000 [WP_002209768.1].
- CTP + proton + 1,2-ditetradec-7-enoyl-sn-glycerol 3-phosphate => CDP-1,2-ditetradec-7-enoylglycerol + Diphosphate in the cytosol. CDP-diacylglycerol synthetase (n-C14:1) (EC 2.7.7.41), encoded by WP_002209769.1 or QZ34_RS07300 or QZ34_RS04320 or WP_002212137.1.
- CDP-1,2-ditetradec-7-enoylglycerol + Water => CMP + 2 proton + 1,2-ditetradec-7-enoyl-sn-glycerol 3-phosphate in the cytosol. CDP-Diacylglycerol pyrophostatase (n-C14:1) (EC 3.6.1.26), encoded by QZ34_RS00375.
- CDP-1,2-ditetradec-7-enoylglycerol + Glycerol 3-phosphate => CMP + proton + Phosphatidylglycerophosphate (ditetradec-7-enoyl, n-C14:1) in the cytosol. Phosphatidylglycerol synthase (n-C14:1) (EC 2.7.8.5), encoded by QZ34_RS03115 or pgsA [WP_002220475.1] or QZ34_RS07295.
- Water + Phosphatidylglycerophosphate (ditetradec-7-enoyl, n-C14:1) => Phosphatidylglycerol (ditetradec-7-enoyl, n-C14:1) + hydrogenphosphate in the cytosol. phosphatidylglycerol phosphate phosphatase (n-C14:1) (EC 3.1.3.27), encoded by (QZ34_RS13270 or pgpA [WP_002208663.1]) or (pgpB [WP_002210617.1] or QZ34_RS01630).
- CDP-1,2-ditetradec-7-enoylglycerol + L-serine => CMP + proton + phosphatidylserine (ditetradec-7-enoyl, n-C14:1) in the cytosol. Phosphatidylserine syntase (n-C14:1) (EC 2.7.8.8), encoded by QZ34_RS16430.
- proton + phosphatidylserine (ditetradec-7-enoyl, n-C14:1) => Carbon dioxide + phosphatidylethanolamine (ditetradec-7-enoyl, n-C14:1) in the cytosol. Phosphatidylserine decarboxylase (n-C14:1) (EC 4.1.1.65), encoded by QZ34_RS16640.
- 1-tetradec-7-enoyl-sn-glycerol 3-phosphate + Water => Glycerol 3-phosphate + proton + tetradecenoate (n-C14:1) in the cytosol. Lysophospholipase L1 (2-acylglycerophosphotidate, n-C14:1) (EC 3.1.1.5), encoded by QZ34_RS19210 or pldB [WP_002211487.1].
- Glycerol 3-phosphate + Palmitoyl-ACP (n-C16:0ACP) => 1-hexadecanoyl-sn-glycerol 3-phosphate + acyl carrier protein in the cytosol. glycerol-3-phosphate acyltransferase (C16:0) (EC 2.3.1.15), encoded by (plsY [WP_002217581.1] or QZ34_RS14715) or (QZ34_RS10770 and QZ34_RS02660).
- 1-hexadecanoyl-sn-glycerol 3-phosphate + Palmitoyl-CoA (n-C16:0CoA) => Coenzyme A + 1,2-dihexadecanoyl-sn-glycerol 3-phosphate in the cytosol. palmitoyl-1-acylglycerol-3-phosphate O-acyltransferase (EC 2.3.1.51), encoded by QZ34_RS07305 or EL213_RS15000 [WP_002209768.1] or WP_002212177.1 or QZ34_RS08640.
- CTP + proton + 1,2-dihexadecanoyl-sn-glycerol 3-phosphate => CDP-1,2-dihexadecanoylglycerol + Diphosphate in the cytosol. CDP-diacylglycerol synthetase (n-C16:0) (EC 2.7.7.41), encoded by WP_002209769.1 or QZ34_RS04320 or QZ34_RS07300 or WP_002212137.1.
- CDP-1,2-dihexadecanoylglycerol + Water => CMP + 2 proton + 1,2-dihexadecanoyl-sn-glycerol 3-phosphate in the cytosol. CDP-Diacylglycerol pyrophostatase (n-C16:0) (EC 3.6.1.26), encoded by QZ34_RS00375.
- CDP-1,2-dihexadecanoylglycerol + Glycerol 3-phosphate => CMP + proton + Phosphatidylglycerophosphate (dihexadecanoyl, n-C16:0) in the cytosol. Phosphatidylglycerol synthase (n-C16:0) (EC 2.7.8.5), encoded by QZ34_RS07295 or pgsA [WP_002220475.1] or QZ34_RS03115.
- Water + Phosphatidylglycerophosphate (dihexadecanoyl, n-C16:0) => Phosphatidylglycerol (dihexadecanoyl, n-C16:0) + hydrogenphosphate in the cytosol. phosphatidylglycerol phosphate phosphatase (n-C16:0) (EC 3.1.3.27), encoded by (QZ34_RS13270 or pgpA [WP_002208663.1]) or (pgpB [WP_002210617.1] or QZ34_RS01630).
- CDP-1,2-dihexadecanoylglycerol + L-serine => CMP + proton + phosphatidylserine (dihexadecanoyl, n-C16:0) in the cytosol. Phosphatidylserine syntase (n-C16:0) (EC 2.7.8.8), encoded by QZ34_RS16430.
- proton + phosphatidylserine (dihexadecanoyl, n-C16:0) => Carbon dioxide + phosphatidylethanolamine (dihexadecanoyl, n-C16:0) in the cytosol. Phosphatidylserine decarboxylase (n-C16:0) (EC 4.1.1.65), encoded by QZ34_RS16640.
- 1-hexadecanoyl-sn-glycerol 3-phosphate + Palmitoyl-ACP (n-C16:0ACP) => acyl carrier protein + 1,2-dihexadecanoyl-sn-glycerol 3-phosphate in the cytosol. 1-hexadecanoyl-sn-glycerol 3-phosphate O-acyltransferase (n-C16:0) (EC 2.3.1.51), encoded by QZ34_RS07305 or EL213_RS15000 [WP_002209768.1] or WP_002212177.1 or QZ34_RS08640.
- 1-hexadecanoyl-sn-glycerol 3-phosphate + Water => Glycerol 3-phosphate + proton + Hexadecanoate (n-C16:0) in the cytosol. Lysophospholipase L1 (2-acylglycerophosphotidate, n-C16:0) (EC 3.1.1.5), encoded by pldB [WP_002211487.1] or QZ34_RS19210.
- Glycerol 3-phosphate + cis-hexadec-9-enoyl-[acyl-carrier protein] (n-C16:1) => 1-hexadec-9-enoyl-sn-glycerol 3-phosphate + acyl carrier protein in the cytosol. glycerol-3-phosphate acyltransferase (C16:1) (EC 2.3.1.15), encoded by (QZ34_RS14715 or plsY [WP_002217581.1]) or (QZ34_RS10770 and QZ34_RS02660).
- 1-hexadec-9-enoyl-sn-glycerol 3-phosphate + cis-hexadec-9-enoyl-[acyl-carrier protein] (n-C16:1) => acyl carrier protein + 1,2-dihexadec-9-enoyl-sn-glycerol 3-phosphate in the cytosol. 1-hexadec-7-enoyl-sn-glycerol 3-phosphate O-acyltransferase (n-C16:1) (EC 2.3.1.51), encoded by EL213_RS15000 [WP_002209768.1] or QZ34_RS07305 or QZ34_RS08640 or WP_002212177.1.
- CTP + proton + 1,2-dihexadec-9-enoyl-sn-glycerol 3-phosphate => CDP-1,2-dihexadec-9-enoylglycerol + Diphosphate in the cytosol. CDP-diacylglycerol synthetase (n-C16:1) (EC 2.7.7.41), encoded by WP_002212137.1 or WP_002209769.1 or QZ34_RS04320 or QZ34_RS07300.
- CDP-1,2-dihexadec-9-enoylglycerol + Water => CMP + 2 proton + 1,2-dihexadec-9-enoyl-sn-glycerol 3-phosphate in the cytosol. CDP-Diacylglycerol pyrophostatase (n-C16:1) (EC 3.6.1.26), encoded by QZ34_RS00375.
- CDP-1,2-dihexadec-9-enoylglycerol + Glycerol 3-phosphate => CMP + proton + Phosphatidylglycerophosphate (dihexadec-9-enoyl, n-C16:1) in the cytosol. Phosphatidylglycerol synthase (n-C16:1) (EC 2.7.8.5), encoded by QZ34_RS03115 or pgsA [WP_002220475.1] or QZ34_RS07295.
- Water + Phosphatidylglycerophosphate (dihexadec-9-enoyl, n-C16:1) => Phosphatidylglycerol (dihexadec-9-enoyl, n-C16:1) + hydrogenphosphate in the cytosol. phosphatidylglycerol phosphate phosphatase (n-C16:1) (EC 3.1.3.27), encoded by (QZ34_RS13270 or pgpA [WP_002208663.1]) or (pgpB [WP_002210617.1] or QZ34_RS01630).
- CDP-1,2-dihexadec-9-enoylglycerol + L-serine => CMP + proton + phosphatidylserine (dihexadec-9-enoyl, n-C16:1) in the cytosol. Phosphatidylserine syntase (n-C16:1) (EC 2.7.8.8), encoded by QZ34_RS16430.
- proton + phosphatidylserine (dihexadec-9-enoyl, n-C16:1) => Carbon dioxide + phosphatidylethanolamine (dihexadec-9enoyl, n-C16:1) in the cytosol. Phosphatidylserine decarboxylase (n-C16:1) (EC 4.1.1.65), encoded by QZ34_RS16640.
- 1-hexadec-9-enoyl-sn-glycerol 3-phosphate + Water => Glycerol 3-phosphate + proton + Hexadecenoate (n-C16:1) in the cytosol. Lysophospholipase L1 (2-acylglycerophosphotidate, n-C16:1) (EC 3.1.1.5), encoded by QZ34_RS19210 or pldB [WP_002211487.1].
- Glycerol 3-phosphate + Octadecanoyl-ACP (n-C18:0ACP) => 1-octadecanoyl-sn-glycerol 3-phosphate + acyl carrier protein in the cytosol. glycerol-3-phosphate acyltransferase (C18:0) (EC 2.3.1.15), encoded by (plsY [WP_002217581.1] or QZ34_RS14715) or (QZ34_RS02660 and QZ34_RS10770).
- 1-octadecanoyl-sn-glycerol 3-phosphate + Stearoyl-CoA (n-C18:0CoA) => Coenzyme A + 1,2-dioctadecanoyl-sn-glycerol 3-phosphate in the cytosol. stearoyl-1-acylglycerol-3-phosphate O-acyltransferase (EC 2.3.1.51), encoded by QZ34_RS08640 or WP_002212177.1 or EL213_RS15000 [WP_002209768.1] or QZ34_RS07305.
- CTP + proton + 1,2-dioctadecanoyl-sn-glycerol 3-phosphate => CDP-1,2-dioctadecanoylglycerol + Diphosphate in the cytosol. CDP-diacylglycerol synthetase (n-C18:0) (EC 2.7.7.41), encoded by QZ34_RS07300 or WP_002209769.1 or QZ34_RS04320 or WP_002212137.1.
- CDP-1,2-dioctadecanoylglycerol + Water => CMP + 2 proton + 1,2-dioctadecanoyl-sn-glycerol 3-phosphate in the cytosol. CDP-Diacylglycerol pyrophostatase (n-C18:0) (EC 3.6.1.26), encoded by QZ34_RS00375.
- CDP-1,2-dioctadecanoylglycerol + Glycerol 3-phosphate => CMP + proton + Phosphatidylglycerophosphate (dioctadecanoyl, n-C18:0) in the cytosol. Phosphatidylglycerol synthase (n-C18:0) (EC 2.7.8.5), encoded by QZ34_RS03115 or pgsA [WP_002220475.1] or QZ34_RS07295.
- Water + Phosphatidylglycerophosphate (dioctadecanoyl, n-C18:0) => Phosphatidylglycerol (dioctadecanoyl, n-C18:0) + hydrogenphosphate in the cytosol. phosphatidylglycerol phosphate phosphatase (n-C18:0) (EC 3.1.3.27), encoded by (QZ34_RS13270 or pgpA [WP_002208663.1]) or (pgpB [WP_002210617.1] or QZ34_RS01630).
- CDP-1,2-dioctadecanoylglycerol + L-serine => CMP + proton + phosphatidylserine (dioctadecanoyl, n-C18:0) in the cytosol. Phosphatidylserine syntase (n-C18:0) (EC 2.7.8.8), encoded by QZ34_RS16430.
- proton + phosphatidylserine (dioctadecanoyl, n-C18:0) => Carbon dioxide + phosphatidylethanolamine (dioctadecanoyl, n-C18:0) in the cytosol. Phosphatidylserine decarboxylase (n-C18:0) (EC 4.1.1.65), encoded by QZ34_RS16640.
- 1-octadecanoyl-sn-glycerol 3-phosphate + Octadecanoyl-ACP (n-C18:0ACP) => acyl carrier protein + 1,2-dioctadecanoyl-sn-glycerol 3-phosphate in the cytosol. 1-octadecanoyl-sn-glycerol 3-phosphate O-acyltransferase (n-C18:0) (EC 2.3.1.51), encoded by WP_002212177.1 or QZ34_RS08640 or QZ34_RS07305 or EL213_RS15000 [WP_002209768.1].
- 1-octadecanoyl-sn-glycerol 3-phosphate + Water => Glycerol 3-phosphate + proton + octadecanoate (n-C18:0) in the cytosol. Lysophospholipase L1 (2-acylglycerophosphotidate, n-C18:0) (EC 3.1.1.5), encoded by pldB [WP_002211487.1] or QZ34_RS19210.
- Glycerol 3-phosphate + cis-octadec-11-enoyl-[acyl-carrier protein] (n-C18:1) => 1-octadec-11-enoyl-sn-glycerol 3-phosphate + acyl carrier protein in the cytosol. glycerol-3-phosphate acyltransferase (C18:1) (EC 2.3.1.15), encoded by (plsY [WP_002217581.1] or QZ34_RS14715) or (QZ34_RS10770 and QZ34_RS02660).
- 1-octadec-11-enoyl-sn-glycerol 3-phosphate + cis-octadec-11-enoyl-[acyl-carrier protein] (n-C18:1) => acyl carrier protein + 1,2-dioctadec-11-enoyl-sn-glycerol 3-phosphate in the cytosol. 1-octadec-7-enoyl-sn-glycerol 3-phosphate O-acyltransferase (n-C18:1) (EC 2.3.1.51), encoded by WP_002212177.1 or QZ34_RS08640 or QZ34_RS07305 or EL213_RS15000 [WP_002209768.1].
- CTP + proton + 1,2-dioctadec-11-enoyl-sn-glycerol 3-phosphate => CDP-1,2-dioctadec-11-enoylglycerol + Diphosphate in the cytosol. CDP-diacylglycerol synthetase (n-C18:1) (EC 2.7.7.41), encoded by WP_002212137.1 or QZ34_RS07300 or WP_002209769.1 or QZ34_RS04320.
- CDP-1,2-dioctadec-11-enoylglycerol + Water => CMP + 2 proton + 1,2-dioctadec-11-enoyl-sn-glycerol 3-phosphate in the cytosol. CDP-Diacylglycerol pyrophostatase (n-C18:1) (EC 3.6.1.26), encoded by QZ34_RS00375.
- CDP-1,2-dioctadec-11-enoylglycerol + Glycerol 3-phosphate => CMP + proton + Phosphatidylglycerophosphate (dioctadec-11-enoyl, n-C18:1) in the cytosol. Phosphatidylglycerol synthase (n-C18:1) (EC 2.7.8.5), encoded by QZ34_RS03115 or QZ34_RS07295 or pgsA [WP_002220475.1].
- Water + Phosphatidylglycerophosphate (dioctadec-11-enoyl, n-C18:1) => Phosphatidylglycerol (dioctadec-11-enoyl, n-C18:1) + hydrogenphosphate in the cytosol. phosphatidylglycerol phosphate phosphatase (n-C18:1) (EC 3.1.3.27), encoded by (pgpA [WP_002208663.1] or QZ34_RS13270) or (pgpB [WP_002210617.1] or QZ34_RS01630).
- CDP-1,2-dioctadec-11-enoylglycerol + L-serine => CMP + proton + phosphatidylserine (dioctadec-11-enoyl, n-C18:1) in the cytosol. Phosphatidylserine syntase (n-C18:1) (EC 2.7.8.8), encoded by QZ34_RS16430.
- proton + phosphatidylserine (dioctadec-11-enoyl, n-C18:1) => Carbon dioxide + phosphatidylethanolamine (dioctadec-11-enoyl, n-C18:1) in the cytosol. Phosphatidylserine decarboxylase (n-C18:1) (EC 4.1.1.65), encoded by QZ34_RS16640.
- 1-octadec-11-enoyl-sn-glycerol 3-phosphate + Water => Glycerol 3-phosphate + proton + octadecenoate (n-C18:1) in the cytosol. Lysophospholipase L1 (2-acylglycerophosphotidate, n-C18:1) (EC 3.1.1.5), encoded by pldB [WP_002211487.1] or QZ34_RS19210.
- fa4coa,Anteiso-C15:0 CoA Anteisopentadecanoyl-CoA + Glycerol 3-phosphate + proton => 1-anteisopentadecanoyl-sn-glycerol 3-phosphate (12-methyl-tetradecanoyl, anteiso-C15) + Coenzyme A in the cytosol. anteisopentadecanoyl-glycerol-3-phosphate O-acyltransferase (EC 2.3.1.15), encoded by (plsY [WP_002217581.1] or QZ34_RS14715) or (QZ34_RS10770 and QZ34_RS02660).
- 1-anteisopentadecanoyl-sn-glycerol 3-phosphate (12-methyl-tetradecanoyl, anteiso-C15) + fa4coa,Anteiso-C15:0 CoA Anteisopentadecanoyl-CoA => Coenzyme A + proton + 1,2-dianteisopentadecanoyl-sn-glycerol 3-phosphate (12-methyl-tetradecanoyl, anteiso-C15) in the cytosol. anteisopentadecanoyl-1-acylglycerol-3-phosphate O-acyltransferase (EC 2.3.1.51), encoded by EL213_RS15000 [WP_002209768.1] or QZ34_RS07305 or QZ34_RS08640 or WP_002212177.1.
- CTP + proton + 1,2-dianteisopentadecanoyl-sn-glycerol 3-phosphate (12-methyl-tetradecanoyl, anteiso-C15) => CDP-1,2-dianteisopentadecanoylglycerol (12-methyl-tetradecanoyl, anteiso-C15) + Diphosphate in the cytosol. anteisopentadecanoyl-phosphatidate cytidylyltransferase (EC 2.7.7.41), encoded by WP_002212137.1 or QZ34_RS04320 or WP_002209769.1 or QZ34_RS07300.
- CDP-1,2-dianteisopentadecanoylglycerol (12-methyl-tetradecanoyl, anteiso-C15) + Glycerol 3-phosphate => CMP + proton + Phosphatidylglycerophosphate (12-methyl-tetradecanoyl, anteiso-C15) in the cytosol. anteisopentadecanoyl-CDPdiacylglycerolsn-glycerol-3-phosphate 3-phosphatidyltransferase (EC 2.7.8.5), encoded by QZ34_RS03115 or pgsA [WP_002220475.1] or QZ34_RS07295.
- Water + Phosphatidylglycerophosphate (12-methyl-tetradecanoyl, anteiso-C15) => Phosphatidylglycerol (12-methyl-tetradecanoyl, anteiso-C15) + hydrogenphosphate in the cytosol. anteisopentadecanoyl-Phosphatidylglycerophosphate phosphohydrolase (EC 3.1.3.27), encoded by (QZ34_RS13270 or pgpA [WP_002208663.1]) or (pgpB [WP_002210617.1] or QZ34_RS01630).
- CDP-1,2-dianteisopentadecanoylglycerol (12-methyl-tetradecanoyl, anteiso-C15) + L-serine => CMP + proton + Phosphatidylserine (12-methyl-tetradecanoyl, anteiso-C15) in the cytosol. anteisopentadecanoyl-CDPdiacylglycerol-serine O-phosphatidyltransferase (EC 2.7.8.8), encoded by QZ34_RS16430.
- proton + Phosphatidylserine (12-methyl-tetradecanoyl, anteiso-C15) => Carbon dioxide + Phosphatidylethanolamine (12-methyl-tetradecanoyl, anteiso-C15) in the cytosol. anteisopentadecanoyl-phosphatidylserine decarboxylase (EC 4.1.1.65), encoded by QZ34_RS16640.
- fa12coa,Anteiso-C17:0 CoA Anteisoheptadecanoyl-CoA + Glycerol 3-phosphate => 1-anteisoheptadecanoyl-sn-glycerol 3-phosphate (14-methyl-hexadecanoyl, anteiso-C17) + Coenzyme A in the cytosol. anteisoheptadecanoyl-glycerol-3-phosphate O-acyltransferase (EC 2.3.1.15), encoded by (QZ34_RS14715 or plsY [WP_002217581.1]) or (QZ34_RS10770 and QZ34_RS02660).
- 1-anteisoheptadecanoyl-sn-glycerol 3-phosphate (14-methyl-hexadecanoyl, anteiso-C17) + fa12coa,Anteiso-C17:0 CoA Anteisoheptadecanoyl-CoA => Coenzyme A + 1,2-dianteisoheptadecanoyl-sn-glycerol 3-phosphate (14-methyl-hexadecanoyl, anteiso-C17) in the cytosol. anteisoheptadecanoyl-1-acylglycerol-3-phosphate O-acyltransferase (EC 2.3.1.51), encoded by WP_002212177.1 or QZ34_RS08640 or QZ34_RS07305 or EL213_RS15000 [WP_002209768.1].
- CTP + proton + 1,2-dianteisoheptadecanoyl-sn-glycerol 3-phosphate (14-methyl-hexadecanoyl, anteiso-C17) => CDP-1,2-dianteisoheptadecanoylglycerol (14-methyl-hexadecanoyl, anteiso-C17) + Diphosphate in the cytosol. anteisoheptadecanoyl-phosphatidate cytidylyltransferase (EC 2.7.7.41), encoded by QZ34_RS07300 or WP_002209769.1 or QZ34_RS04320 or WP_002212137.1.
- CDP-1,2-dianteisoheptadecanoylglycerol (14-methyl-hexadecanoyl, anteiso-C17) + Glycerol 3-phosphate => CMP + proton + Phosphatidylglycerophosphate (14-methyl-hexadecanoyl, anteiso-C17) in the cytosol. anteisoheptadecanoyl-CDPdiacylglycerolsn-glycerol-3-phosphate 3-phosphatidyltransferase (EC 2.7.8.5), encoded by QZ34_RS07295 or pgsA [WP_002220475.1] or QZ34_RS03115.
- Water + Phosphatidylglycerophosphate (14-methyl-hexadecanoyl, anteiso-C17) => Phosphatidylglycerol (14-methyl-hexadecanoyl, anteiso-C17) + hydrogenphosphate in the cytosol. anteisoheptadecanoyl-Phosphatidylglycerophosphate phosphohydrolase (EC 3.1.3.27), encoded by (QZ34_RS13270 or pgpA [WP_002208663.1]) or (QZ34_RS01630 or pgpB [WP_002210617.1]).
- CDP-1,2-dianteisoheptadecanoylglycerol (14-methyl-hexadecanoyl, anteiso-C17) + L-serine => CMP + proton + Phosphatidylserine (14-methyl-hexadecanoyl, anteiso-C17) in the cytosol. anteisoheptadecanoyl-CDPdiacylglycerol-serine O-phosphatidyltransferase (EC 2.7.8.8), encoded by QZ34_RS16430.